Purine catabolism in Staphylococcus epidermidis VCU071
Subsystem of AGORA2 Staphylococcus epidermidis VCU071, a genome-scale metabolic model of Staphylococcus epidermidis VCU071, version 2.01. It holds 13 reactions and 15 genes.

1. 5aizc decarboxylase, EC 4.1.1.21
   5-amino-1-(5-phospho-D-ribosyl)imidazole-4-carboxylate + H+ -> 5-amino-1-(5-phospho-D-ribosyl)imidazole + CO2  (cytosol)
   Genes: (SEVCU071_RS02170 and SEVCU071_RS02165) or SEVCU071_RS02165 or SEVCU071_RS02170
   MetaNetX MNXR81638

2. 5-Hydroxyisourate amidohydrolase
   5-Hydroxyisourate + H2O <-> 5-Hydroxy-2-oxo-4-ureido-2,5-dihydro-1H-imidazole-5-carboxylate + H+  (cytosol)
   Genes: SEVCU071_RS10350 or EQW00_RS08235

3. adenosine hydrolase, EC 3.2.2.8
   Adenosine + H2O -> Adenine + D-ribose  (cytosol)
   Genes: SEVCU071_RS02205
   MetaNetX MNXR68287

4. Purine-Nucleoside Phosphorylase (Deoxyadenosine), EC 2.4.2.1
   2-deoxyadenosine + phosphate <-> 2-Deoxy-D-ribose 1-phosphate + Adenine  (cytosol)
   Genes: SEVCU071_RS01455 or WP_002474597.1
   Rhea 27745; KEGG R02557; MetaNetX MNXR103344

5. Purine-Nucleoside Phosphorylase (Deoxyguanosine), EC 2.4.2.1, 2.4.2.4
   Deoxyguanosine + phosphate <-> 2-Deoxy-D-ribose 1-phosphate + Guanine  (cytosol)
   Genes: SEVCU071_RS01455 or WP_002474597.1
   Rhea 27741; KEGG R01969; MetaNetX MNXR103346

6. Purine-Nucleoside Phosphorylase (Deoxyinosine), EC 2.4.2.1, 2.4.2.4
   Deoxyinosine + phosphate <-> 2-Deoxy-D-ribose 1-phosphate + Hypoxanthine  (cytosol)
   Genes: SEVCU071_RS01455 or WP_002474597.1
   Rhea 27753; KEGG R02748; MetaNetX MNXR103348

7. Purine-Nucleoside Phosphorylase (Inosine), EC 2.4.2.1, 2.4.2.15
   Inosine + phosphate <-> Hypoxanthine + alpha-D-Ribose 1-phosphate  (cytosol)
   Genes: SEVCU071_RS01455 or WP_002474597.1
   Rhea 27649; KEGG R01863; MetaNetX MNXR103347

8. Purine nucleoside:orthophosphate ribosyltransferase
   Nebularine + phosphate <-> Purine + alpha-D-Ribose 1-phosphate  (cytosol)
   Genes: WP_002474597.1

9. Purine-Nucleoside Phosphorylase (Guanosine), EC 2.4.2.1, 2.4.2.15
   Guanosine + phosphate <-> Guanine + alpha-D-Ribose 1-phosphate  (cytosol)
   Genes: SEVCU071_RS01455 or WP_002474597.1
   Rhea 13236; KEGG R02147; MetaNetX MNXR103345

10. Urate-3-ribonucleoside:orthophosphate D-ribosyltransferase
   phosphate + Urate-3-ribonucleoside <-> alpha-D-Ribose 1-phosphate + Urate  (cytosol)
   Genes: SEVCU071_RS01465 or WP_002474616.1

11. Allantoate amidinohydrolase, EC 3.5.3.4
   allantoate + H2O <-> (-)-Ureidoglycolate + Urea  (cytosol)
   Genes: WP_002477121.1
   MetaNetX MNXR665

12. xanthine phosphoribosyltransferase, EC 2.4.2.22, 2.4.2.8
   5-Phospho-alpha-D-ribose 1-diphosphate + Xanthine -> Diphosphate + Xanthosine 5-phosphate  (cytosol)
   Genes: 904325.3.198.peg
   KEGG R02142; MetaNetX MNXR105243

13. Xanthine phosphoribosyltransferase, reversible, EC 2.4.2.22, 2.4.2.8
   Diphosphate + Xanthosine 5-phosphate <-> 5-Phospho-alpha-D-ribose 1-diphosphate + Xanthine  (cytosol)
   Genes: (SEVCU071_RS10820 or WP_002473220.1) or (WP_002473345.1 or SEVCU071_RS10005)
   MetaNetX MNXR70076

Genes: SEVCU071_RS02170, SEVCU071_RS02165, SEVCU071_RS10350, EQW00_RS08235, SEVCU071_RS02205, WP_002477121.1, WP_002474597.1, SEVCU071_RS01455, SEVCU071_RS01465, WP_002474616.1, 904325.3.198.peg, SEVCU071_RS10820, WP_002473220.1, WP_002473345.1, SEVCU071_RS10005